SRR9275185.asm1 (Gibbons-Lab/2021_microbiome_course_data): Central Metabolism
Organism: an organism or community that the file does not name
3 reactions and 3 genes.
The model file names no subsystems; reactions are grouped by the subsystem or pathway that their identifiers have in BiGG, VMH, KEGG or MetaCyc, so a group may be only a fragment of its pathway.

1. 1,3-propanediol dehydrogenase (13PPDH), EC 1.1.1.202
   3-Hydroxypropanal + H+ + Nicotinamide adenine dinucleotide - reduced <=> 1,3-Propanediol + Nicotinamide adenine dinucleotide  (cytosol)
   Genes: k141_28_149
   Rhea 23188, 23189; KEGG R03119; MetaNetX MNXR94691

2. Fumarate reductase / succinate dehydrogenase (irreversible) (periplasmic, membrane potential dissipating) (FRD2rpp)
   2 H+ [periplasm] + Menaquinone 8 [cytosol] + Succinate [cytosol] => Fumarate [cytosol] + 2 H+ [cytosol] + Menaquinol 8 [cytosol]
   Genes: k141_6_15
   MetaNetX MNXR99638

3. Pyruvate,phosphate dikinase. (PPDK), EC 2.7.9.1
   ATP + Phosphate + Pyruvate => AMP + H+ + Phosphoenolpyruvate + Diphosphate  (cytosol)
   Genes: k141_27_70
   Rhea 10756, 10757; KEGG R00206; MetaNetX MNXR103107